Path2Models BMID000000142207: Reactions with no subsystem
Organism: Anabaena sp. 90
17 reactions and 26 genes.

reaction | equation | compartment | EC | gene rule | PMID
succinate:acceptor oxidoreductase | AH2 + fumarate(2-) ⇌ succinate(2-) + an oxidized electron acceptor | intracellular | 1.3.99.1 | ANA_C13099 or ANA_C13616 | -
O3-acetyl-L-serine:thiosulfate 2-amino-2-carboxyethyltransferase (reducing, L-cysteine-forming) | H(+) + thioredoxin + trioxidosulfanidosulfate(1-) + O-acetyl-L-serine zwitterion ⇌ thioredoxin disulfide + acetate + L-cysteine zwitterion + HSO(3)(-) | intracellular | 2.5.1.47, 2.5.1.49, 4.2.99.8 | ANA_C11450 or ANA_C12362 or ANA_C13261 or ANA_C20309 | -
citrate oxaloacetate-lyase (forming acetate from the pro-S carboxymethyl group of citrate) | citrate ⇌ acetate + oxaloacetate | intracellular | 4.1.3.6 | ANA_C12400 | -
2-Acetolactate pyruvate-lyase (carboxylating) | pyruvate + 2-Hydroxyethyl-ThPP ⇌ H(+) + 2-acetyllactate + Thiamine diphosphate | intracellular | 2.2.1.6 | ANA_C12965 or ANA_C13226 or ANA_C20278 | -
Coenzyme B:coenzyme M:methanophenazine oxidoreductase | coenzyme M + Coenzyme B ⇌ CoM-S-S-CoB(4-) | intracellular | 1.8.98.1 | ANA_C13816 | -
citrate hydroxymutase | isocitrate(3-) ⇌ citrate | intracellular | 4.2.1.3 | ANA_C20063 | -
squalene synthase | H(+) + 2 Farnesyl diphosphate + NADPH ⇌ 2 diphosphate(3-) + squalene + NADP(+) | intracellular | 2.5.1.21 | ANA_C13133 | -
pyruvate:NAD+ 2-oxidoreductase (CoA-acetylating) | CoA + pyruvate + NAD(+) ⇌ NADH(2-) + CO(2) + acetyl-CoA(4-) | intracellular | 1.2.1.-, 1.2.1.51, 1.2.4.1, 1.8.1.4, 2.3.1.12 | ANA_C12570 or ANA_C20155 or ANA_C20360 or ANA_C20552 | -
Acetyl-CoA:carbon-dioxide ligase (ADP-forming) | acetyl-CoA(4-) + Carboxybiotin-carboxyl-carrier protein ⇌ malonyl-CoA(5-) + Holo-[carboxylase] | intracellular | 6.4.1.2 | ANA_C11208 or ANA_C11591 or ANA_C13622 or ANA_C20643 | -
biotin-carboxyl-carrier-protein:carbon-dioxide ligase (ADP-forming) | ATP + bicarbonate + Holo-[carboxylase] ⇌ Carboxybiotin-carboxyl-carrier protein + ADP + phosphate | intracellular | 6.3.4.14 | ANA_C13622 or ANA_C11208 or ANA_C11591 or ANA_C20643 | -
2-Oxoglutarate dehydrogenase complex | CoA + 2-oxoglutarate + NAD(+) ⇌ NADH(2-) + CO(2) + succinyl-CoA(5-) | intracellular | 1.2.1.52, 1.2.4.2, 1.8.1.4, 2.3.1.61 | ANA_C12570 | -
2-oxoglutarate:[dihydrolipoyllysine-residue succinyltransferase]-lipoyllysine 2-oxidoreductase (decarboxylating, acceptor-succinylating) | 2 H(+) + 2-oxoglutarate + Enzyme N6-(lipoyl)lysine ⇌ CO(2) + [Dihydrolipoyllysine-residue succinyltransferase] S-succinyldihydrolipoyllysine | intracellular | 1.2.4.2 | ANA_C12570 | -
RXN-13158.c | NAD(+) + (2R,3S)-3-isopropylmalate(2-) ⇌ NADH(2-) + CO(2) + 4-methyl-2-oxopentanoate | intracellular | 1.1.1.85 | ANA_C11594 | -
3-isopropylmalate dehydratase | (2S)-2-isopropylmalate(2-) ⇌ (2R,3S)-3-isopropylmalate(2-) | intracellular | 4.2.1.33 | ANA_C11020 or ANA_C12115 or ANA_C12114 | -
BIOMASS_REACTION | glycine + L-tyrosine zwitterion + L-aspartate(1-) + L-lysinium(1+) + L-threonine zwitterion + L-isoleucine zwitterion + L-leucine zwitterion + L-valine zwitterion + L-argininium(1+) + L-asparagine zwitterion + glutamate(1-) + L-glutamine zwitterion + L-proline + L-histidine zwitterion + L-alanine zwitterion + L-serine + L-cysteine zwitterion + L-methionine zwitterion + L-phenylalanine + L-tryptophan zwitterion + AMP + GMP(3-) + CMP + UMP(2-) + dAMP + dGMP(2-) + dCMP(2-) + dTMP + glycogen + ATP → ADP + phosphate + biomass | biomass | - | - | -
R07465 | 2-iminoacetate + C15815 + L-tyrosine zwitterion ⇌ 4-methyl-5-(2-phosphonatooxyethyl)thiazole(2-) | intracellular | - | ANA_C20315 | -
R07464 | 4-methyl-5-(2-phosphonatooxyethyl)thiazole(2-) ⇌ C15815 + 1-deoxy-D-xylulose 5-phosphate(2-) + L-tyrosine zwitterion | intracellular | - | ANA_C20315 | -

Genes: ANA_C13099, ANA_C13616, ANA_C13622, ANA_C11208, ANA_C11591, ANA_C20643, ANA_C11450, ANA_C12362, ANA_C13261, ANA_C20309, ANA_C12965, ANA_C13226, ANA_C20278, ANA_C13816, ANA_C20315, ANA_C20063, ANA_C13133, ANA_C12570, ANA_C20155, ANA_C20360, ANA_C20552, ANA_C12400, ANA_C11594, ANA_C11020, ANA_C12115, ANA_C12114